One subsystem of Prevotella melaninogenica ATCC 25845 (cgj-tang/MAMBO_MCMC_run), a genome-scale metabolic model of Prevotella melaninogenica ATCC 25845: 7 reactions and 4 genes.
The model file names no subsystems; reactions are grouped by the subsystem or pathway that their identifiers have in BiGG, VMH, KEGG or MetaCyc, so a group may be only a fragment of its pathway.

reaction | equation | compartment | EC | gene rule | PMID
alpha-amylase, extracellular (strch1 -> strch2) | 8 H2O + starch, structure 1 (1,6-{7[1,4-Glc], 4[1,4-Glc]}) => 8 D-glucose + starch, structure 2 (1,6-{2[1,4-Glc], [1,4-Glc]}) | extracellular | 3.2.1.1 | - | -
oligo-1,6-glucosidase (strch2 ->strch3), extracellular | H2O + starch, structure 2 (1,6-{2[1,4-Glc], [1,4-Glc]}) => D-glucose + Maltose | extracellular | 3.2.1.10 | - | -
alpha-amylase, extracellular (glygn2 -> glygn4) | glycogen, structure 2 (glycogenin-1,6-{7[1,4-Glc], 4[1,4-Glc]}) + 8 H2O => 8 D-glucose + glycogen, structure 4 (glycogenin-1,6-{2[1,4-Glc], [1,4-Glc]}) | extracellular | 3.2.1.1 | - | -
oligo-1,6-glucosidase (glygn4 -> glygn5), extracellular | glycogen, structure 4 (glycogenin-1,6-{2[1,4-Glc], [1,4-Glc]}) + H2O => D-glucose + glycogen, structure 5 (glycogenin-2[1,4-Glc]) | extracellular | 3.2.1.10 | - | -
glucoamylase, extracellular (glygn5 -> malt) | glycogen, structure 5 (glycogenin-2[1,4-Glc]) + H2O => Tyr-194 of apo-glycogenin protein (primer for glycogen synthesis) + Maltose | extracellular | 3.2.1.3 | - | -
3 phospho D glyceroyl phosphate alpha D glucose 1 phosphate 6 phosphotransferase | 3-Phospho-D-glyceroyl phosphate + D-Glucose 1-phosphate + 3 H+ <=> 3-Phospho-D-glycerate + D-Glucose 1,6-bisphosphate | cytosol | - | g.2241.peg.741 | -
alpha-glucosidase | H2O + Maltose => 2 D-glucose | cytosol | 3.2.1.20 | g.2241.peg.23 or g.2241.peg.1031 or g.2241.peg.1336 | -

Subsystem: Starch and sucrose metabolism